# Metabolic pathways - Salicibibacter cibarius (part 7 of 7)
KEGG pathway scia01100
Organism: Salicibibacter cibarius (Prokaryotes > Bacteria > Bacilli > Salicibibacter)
Genes are placed on KEGG's reference pathway by orthology. The organism may not use every step.

[Further reactions]
  4-Aminobutyraldehyde <=> 4-Aminobutanoate. 4-Aminobutyraldehyde + NAD+ + H2O <=> 4-Aminobutanoate + NADH + H+ (R02549, EC 1.2.1.3). Catalysed by aldehyde dehydrogenase (NAD+): HUG15_09470, HUG15_15835, HUG15_20530.
  5-Hydroxy-N-formylkynurenine <=> 5-Hydroxykynurenine. 5-Hydroxy-N-formylkynurenine + H2O <=> 5-Hydroxykynurenine + Formate (R04911, EC 3.5.1.9). Catalysed by arylformamidase: kynB.
  3,4-Dihydroxymandelaldehyde <=> 3,4-Dihydroxyphenylethyleneglycol. 3,4-Dihydroxyphenylethyleneglycol + NAD+ <=> 3,4-Dihydroxymandelaldehyde + NADH + H+ (R04880, EC 1.1.1.1). Catalysed by S-(hydroxymethyl)glutathione dehydrogenase / alcohol dehydrogenase: HUG15_02700.
  N-Methylhydantoin <=> N-Carbamoylsarcosine. ATP + N-Methylhydantoin + 2 H2O <=> ADP + Orthophosphate + N-Carbamoylsarcosine (R03187, EC 3.5.2.14). Catalysed by N-methylhydantoinase A: HUG15_09285, HUG15_20620, HUG15_21760; N-methylhydantoinase B: HUG15_09295, HUG15_20615, HUG15_20980, HUG15_21755.
  L-Glutamate 5-semialdehyde <=> L-Glutamate. L-Glutamate 5-semialdehyde + NAD+ + H2O <=> L-Glutamate + NADH + H+ (R00245, EC 1.2.1.88). Catalysed by 1-pyrroline-5-carboxylate dehydrogenase: pruA.
  3'-Phosphoadenylyl sulfate <=> Adenylyl sulfate. 3'-Phosphoadenylyl sulfate + H2O <=> Adenylyl sulfate + Orthophosphate (R00508, EC 3.1.3.7). Catalysed by bifunctional oligoribonuclease and PAP phosphatase NrnA: HUG15_01415, HUG15_18090.
  Parapyruvate <=> Pyruvate. Parapyruvate <=> 2 Pyruvate (R00008, EC 4.1.3.17). Catalysed by 4-hydroxy-4-methyl-2-oxoglutarate aldolase: HUG15_20165.
  sn-Glycerol 3-phosphate <=> Glycerone phosphate. sn-Glycerol 3-phosphate + NAD+ <=> Glycerone phosphate + NADH + H+ (R00842, EC 1.1.1.94). Catalysed by glycerol-3-phosphate dehydrogenase (NAD(P)+): HUG15_10835.
  sn-Glycerol 3-phosphate <=> Glycerone phosphate. sn-Glycerol 3-phosphate + NADP+ <=> Glycerone phosphate + NADPH + H+ (R00844, EC 1.1.1.94). Catalysed by glycerol-3-phosphate dehydrogenase (NAD(P)+): HUG15_10835.
  sn-Glycerol 3-phosphate <=> Glycerol. ATP + Glycerol <=> ADP + sn-Glycerol 3-phosphate (R00847, EC 2.7.1.30). Catalysed by glycerol kinase: glpK (HUG15_18005).
  sn-Glycerol 3-phosphate <=> Glycerone phosphate. sn-Glycerol 3-phosphate + FAD <=> Glycerone phosphate + FADH2 (R00848, EC 1.1.5.3). Catalysed by glycerol-3-phosphate dehydrogenase: HUG15_17980.
  sn-Glycerol 3-phosphate <=> 1-Acyl-sn-glycerol 3-phosphate. Acyl phosphate + sn-Glycerol 3-phosphate <=> 1-Acyl-sn-glycerol 3-phosphate + Orthophosphate (R12241, EC 2.3.1.275). Catalysed by acyl phosphate:glycerol-3-phosphate acyltransferase: plsY (HUG15_10830).
  N-Acetyl-D-glucosamine 6-phosphate <=> D-Glucosamine 6-phosphate. N-Acetyl-D-glucosamine 6-phosphate + H2O <=> D-Glucosamine 6-phosphate + Acetate (R02059, EC 3.5.1.25). Catalysed by N-acetylglucosamine-6-phosphate deacetylase: nagA (HUG15_04060).
  N-Acetyl-D-glucosamine 6-phosphate <=> N-Acetylmuramic acid 6-phosphate. (R)-Lactate + N-Acetyl-D-glucosamine 6-phosphate <=> N-Acetylmuramic acid 6-phosphate + H2O (R08555, EC 4.2.1.126). Catalysed by N-acetylmuramic acid 6-phosphate etherase: murQ (HUG15_22350).
  CDP-diacylglycerol <=> Phosphatidylglycerophosphate. CDP-diacylglycerol + sn-Glycerol 3-phosphate <=> CMP + Phosphatidylglycerophosphate (R01801, EC 2.7.8.5). Catalysed by CDP-diacylglycerol---glycerol-3-phosphate 3-phosphatidyltransferase: pgsA (HUG15_12640).
  Cardiolipin <=> Phosphatidylglycerol. 2 Phosphatidylglycerol <=> Cardiolipin + Glycerol (R07390, EC 2.7.8.-). Catalysed by cardiolipin synthase A/B: cls (HUG15_04035), cls (HUG15_15510), HUG15_22125.
  D-Glucose 6-phosphate <=> D-Glucose. ATP + D-Glucose <=> ADP + D-Glucose 6-phosphate (R00299, EC 2.7.1.2). Catalysed by glucokinase: HUG15_18345.
  D-Glucose 6-phosphate <=> D-Fructose 6-phosphate (R00771, EC 5.3.1.9). Catalysed by glucose-6-phosphate isomerase: HUG15_19020.
  D-Ornithine <=> 5-Amino-2-oxopentanoic acid. D-Ornithine + 2-Oxo acid <=> 5-Amino-2-oxopentanoic acid + D-Amino acid (R02459, EC 2.6.1.21). Catalysed by D-alanine transaminase: dat.
  Glutathione <=> Cys-Gly. Glutathione + H2O <=> Cys-Gly + L-Glutamate (R00494, EC 3.4.19.13). Catalysed by gamma-glutamyltranspeptidase / glutathione hydrolase: HUG15_01810, HUG15_02760, ggt (HUG15_03060), HUG15_03615, ggt (HUG15_03645), HUG15_16735.
  Cys-Gly <=> Glycine + L-Cysteine. Cys-Gly + H2O <=> L-Cysteine + Glycine (R00899, EC 3.4.11.1). Catalysed by leucyl aminopeptidase: HUG15_19220.
  Glutathione <=> (5-L-Glutamyl)-L-amino acid. Glutathione + L-Amino acid <=> Cys-Gly + (5-L-Glutamyl)-L-amino acid (R01262, EC 2.3.2.2). Catalysed by gamma-glutamyltranspeptidase / glutathione hydrolase: HUG15_01810, HUG15_02760, ggt, HUG15_03615, HUG15_16735.
  R-S-Glutathione <=> R-S-Cysteinylglycine. R-S-Glutathione + H2O <=> R-S-Cysteinylglycine + L-Glutamate (R03916, EC 2.3.2.2). Catalysed by gamma-glutamyltranspeptidase / glutathione hydrolase: HUG15_01810, HUG15_02760, ggt, HUG15_03615, HUG15_16735.
  R-S-Cysteinylglycine <=> S-Substituted L-cysteine. R-S-Cysteinylglycine + H2O <=> S-Substituted L-cysteine + Glycine (R04951, EC 3.4.11.1). Catalysed by leucyl aminopeptidase: HUG15_19220.
  Glutathione disulfide <=> Glutathione. Hydrogen peroxide + 2 Glutathione <=> Glutathione disulfide + 2 H2O (R00274, EC 1.11.1.9). Catalysed by glutathione peroxidase: HUG15_15855.
  L-Fucose <=> L-Fucono-1,5-lactone. L-Fucose + NAD+ <=> L-Fucono-1,5-lactone + NADH + H+ (R08926, EC 1.1.1.122). Catalysed by D-threo-aldose 1-dehydrogenase: HUG15_07865.
  (R)-2,3-Dihydroxypropane-1-sulfonate <=> (2R)-3-Sulfolactate. (R)-2,3-Dihydroxypropane-1-sulfonate + 2 NAD+ + H2O <=> (2R)-3-Sulfolactate + 2 NADH + 2 H+ (R09545, EC 1.1.1.308). Catalysed by sulfopropanediol 3-dehydrogenase: hisD (HUG15_07010).
  Nitroalkane <=> Nitrite. Ethylnitronate + Oxygen + Reduced FMN <=> Acetaldehyde + Nitrite + FMN + H2O (R00025, EC 1.13.12.16). Catalysed by nitronate monooxygenase: HUG15_13305, HUG15_13905, HUG15_19115.
  4-Carboxy-4-hydroxy-2-oxoadipate <=> Oxaloacetate. 4-Carboxy-4-hydroxy-2-oxoadipate <=> Oxaloacetate + Pyruvate (R00350, EC 4.1.3.17). Catalysed by 4-hydroxy-4-methyl-2-oxoglutarate aldolase: HUG15_20165.
  4-Hydroxy-2-oxoglutarate <=> Glyoxylate. 4-Hydroxy-2-oxoglutarate <=> Pyruvate + Glyoxylate (R00470, EC 4.1.3.42). Catalysed by 2-dehydro-3-deoxyphosphogluconate aldolase / (4S)-4-hydroxy-2-oxoglutarate aldolase: HUG15_01560.
  L-Asparagine <=> L-Aspartate. L-Asparagine + H2O <=> L-Aspartate + Ammonia (R00485, EC 3.5.1.1). Catalysed by L-asparaginase: HUG15_10770; L-asparaginase / beta-aspartyl-peptidase: HUG15_13670.
  Formamide <=> Ammonia. Formamide + H2O <=> Formate + Ammonia (R00524, EC 3.5.1.49). Catalysed by formamidase: HUG15_17110.
  Nitrile <=> Ammonia. Nitrile + 2 H2O <=> Carboxylate + Ammonia (R00540, EC 3.5.5.1). Catalysed by nitrilase: HUG15_08985.
  ITP <=> IMP. ITP + H2O <=> IMP + Diphosphate (R00720, EC 3.6.1.66). Catalysed by XTP/dITP diphosphohydrolase: HUG15_17260.
  ITP <=> IDP. ATP + IDP <=> ADP + ITP (R00722, EC 2.7.4.6). Catalysed by nucleoside-diphosphate kinase: ndk.
  Ethanol <=> Acetaldehyde. Ethanol + NAD+ <=> Acetaldehyde + NADH + H+ (R00754, EC 1.1.1.1). Catalysed by S-(hydroxymethyl)glutathione dehydrogenase / alcohol dehydrogenase: HUG15_02700.
  D-Sorbitol <=> D-Fructose. D-Sorbitol + NAD+ <=> D-Fructose + NADH + H+ (R00875, EC 1.1.1.14). Catalysed by L-iditol 2-dehydrogenase: HUG15_07125, HUG15_09245, HUG15_13850.
  ADP-ribose <=> D-Ribose 5-phosphate. ADP-ribose + H2O <=> AMP + D-Ribose 5-phosphate (R01054, EC 3.6.1.13, 3.6.1.-). Catalysed by ADP-ribose diphosphatase: HUG15_10535.
  O-Acetyl-L-homoserine <=> L-Homocysteine. O-Acetyl-L-homoserine + Hydrogen sulfide <=> L-Homocysteine + Acetate (R01287, EC 2.5.1.49). Catalysed by O-acetylhomoserine (thiol)-lyase: HUG15_09640.
  2-Oxosuccinamate <=> Oxaloacetate. 2-Oxosuccinamate + H2O <=> Oxaloacetate + Ammonia (R00348, EC 3.5.1.3). Catalysed by omega-amidase: HUG15_11885.
  Acyl-[acyl-carrier protein] <=> trans-2,3-Dehydroacyl-[acyl-carrier protein]. Acyl-[acyl-carrier protein] + NADP+ <=> trans-2,3-Dehydroacyl-[acyl-carrier protein] + NADPH + H+ (R01404, EC 1.3.1.10, 1.3.1.104). Catalysed by enoyl-[acyl-carrier protein] reductase I: fabI; enoyl-[acyl-carrier protein] reductase III: fabL.
  Cob(I)alamin <=> Cobamide coenzyme. ATP + Cob(I)alamin <=> Triphosphate + Cobamide coenzyme (R01492, EC 2.5.1.17). Catalysed by cob(I)alamin adenosyltransferase: HUG15_00710.
  Butanoic acid <=> Butanoyl-CoA. Butanoyl-CoA + Acetate <=> Butanoic acid + Acetyl-CoA (R01179, EC 2.8.3.8). Catalysed by acetate CoA/acetoacetate CoA-transferase beta subunit: HUG15_01445.
  (R)-S-Lactoylglutathione <=> (R)-Lactate. (R)-S-Lactoylglutathione + H2O <=> Glutathione + (R)-Lactate (R01736, EC 3.1.2.6). Catalysed by hydroxyacylglutathione hydrolase: HUG15_10195.
  2-Keto-D-gluconic acid <=> D-Gluconic acid. D-Gluconic acid + NADP+ <=> 2-Keto-D-gluconic acid + NADPH + H+ (R01739, EC 1.1.1.215). Catalysed by glyoxylate/hydroxypyruvate/2-ketogluconate reductase: HUG15_16650.
  2-Keto-D-gluconic acid <=> D-Gluconic acid. D-Gluconic acid + FAD <=> 2-Keto-D-gluconic acid + FADH2 (R01741, EC 1.1.99.3). Catalysed by gluconate 2-dehydrogenase alpha chain: HUG15_08090, HUG15_15490, HUG15_17995; gluconate 2-dehydrogenase gamma chain: HUG15_08085, HUG15_15495, HUG15_18000.
  O-Acetyl-L-homoserine <=> L-Homoserine. Acetyl-CoA + L-Homoserine <=> CoA + O-Acetyl-L-homoserine (R01776, EC 2.3.1.31). Catalysed by homoserine O-succinyltransferase/O-acetyltransferase: metA.
  O-Acetyl-L-homoserine <=> L-Homocysteine. O-Acetyl-L-homoserine + Thiosulfate + Thioredoxin + H+ <=> L-Homocysteine + Sulfite + Thioredoxin disulfide + Acetate (R02026). Catalysed by cystathionine gamma-synthase: HUG15_10785; O-acetylhomoserine (thiol)-lyase: HUG15_09640.
  Imidazole-4-acetaldehyde <=> Imidazole-4-acetate. Imidazole-4-acetaldehyde + NAD+ + H2O <=> Imidazole-4-acetate + NADH + H+ (R04065, EC 1.2.1.3). Catalysed by aldehyde dehydrogenase (NAD+): HUG15_09470, HUG15_15835, HUG15_20530.
  Nicotinamide-beta-riboside <=> Nicotinamide. Nicotinamide-beta-riboside + Orthophosphate <=> Nicotinamide + alpha-D-Ribose 1-phosphate (R02294, EC 2.4.2.1). Catalysed by purine-nucleoside phosphorylase: HUG15_10565, HUG15_10570.
  Nicotinamide D-ribonucleotide <=> NAD+. ATP + Nicotinamide D-ribonucleotide <=> Diphosphate + NAD+ (R00137, EC 2.7.7.18). Catalysed by nicotinate-nucleotide adenylyltransferase: HUG15_09610, nadD.
  Deoxycytidine <=> Deoxyuridine. Deoxycytidine + H2O <=> Deoxyuridine + Ammonia (R02485, EC 3.5.4.5). Catalysed by cytidine deaminase: HUG15_09780, HUG15_16800.
  Deoxyuridine <=> Uracil. Deoxyuridine + Orthophosphate <=> Uracil + 2-Deoxy-D-ribose 1-phosphate (R02484, EC 2.4.2.2, 2.4.2.1). Catalysed by pyrimidine-nucleoside phosphorylase: HUG15_18735; purine-nucleoside phosphorylase: HUG15_10565, HUG15_10570.
  beta-D-Fructose 6-phosphate <=> alpha-D-Glucose 6-phosphate. alpha-D-Glucose 6-phosphate <=> beta-D-Fructose 6-phosphate (R02740, EC 5.3.1.9). Catalysed by glucose-6-phosphate isomerase: HUG15_19020.
  2-Deoxy-D-ribose 1-phosphate <=> 2-Deoxy-D-ribose 5-phosphate (R02749, EC 5.4.2.7). Catalysed by phosphopentomutase: HUG15_02965, deoB.
  2-Deoxy-D-ribose 5-phosphate <=> D-Glyceraldehyde 3-phosphate. 2-Deoxy-D-ribose 5-phosphate <=> D-Glyceraldehyde 3-phosphate + Acetaldehyde (R01066, EC 4.1.2.4). Catalysed by deoxyribose-phosphate aldolase: deoC (HUG15_18275).
  3-Oxoacyl-[acyl-carrier protein] <=> (3R)-3-Hydroxyacyl-[acyl-carrier protein]. (3R)-3-Hydroxyacyl-[acyl-carrier protein] + NADP+ <=> 3-Oxoacyl-[acyl-carrier protein] + NADPH + H+ (R02767, EC 1.1.1.100). Catalysed by 3-oxoacyl-[acyl-carrier protein] reductase: HUG15_01345, HUG15_01400, HUG15_02550, HUG15_11700, HUG15_11875, HUG15_12665, HUG15_13855, fabG, HUG15_18125, HUG15_18965, HUG15_20790.
  (3R)-3-Hydroxyacyl-[acyl-carrier protein] <=> trans-2,3-Dehydroacyl-[acyl-carrier protein]. (3R)-3-Hydroxyacyl-[acyl-carrier protein] <=> trans-2,3-Dehydroacyl-[acyl-carrier protein] + H2O (R10208, EC 4.2.1.59). Catalysed by 3-hydroxyacyl-[acyl-carrier-protein] dehydratase: fabZ.
  UDP-N-acetylmuramoyl-L-alanine <=> UDP-N-acetylmuramoyl-L-alanyl-D-glutamate. ATP + UDP-N-acetylmuramoyl-L-alanine + D-Glutamate <=> ADP + Orthophosphate + UDP-N-acetylmuramoyl-L-alanyl-D-glutamate (R02783, EC 6.3.2.9). Catalysed by UDP-N-acetylmuramoylalanine--D-glutamate ligase: HUG15_14940.
  UDP-N-acetylmuramoyl-L-alanyl-gamma-D-glutamyl-L-lysine <=> UDPMurNAc(oyl-L-Ala-D-gamma-Glu-L-Lys-D-Ala-D-Ala). ATP + UDP-N-acetylmuramoyl-L-alanyl-gamma-D-glutamyl-L-lysine + D-Alanyl-D-alanine <=> ADP + Orthophosphate + UDPMurNAc(oyl-L-Ala-D-gamma-Glu-L-Lys-D-Ala-D-Ala) (R04573, EC 6.3.2.10). Catalysed by UDP-N-acetylmuramoyl-tripeptide--D-alanyl-D-alanine ligase: HUG15_04075.
  UDPMurNAc(oyl-L-Ala-D-gamma-Glu-L-Lys-D-Ala-D-Ala) <=> MurAc(oyl-L-Ala-D-gamma-Glu-L-Lys-D-Ala-D-Ala)-diphospho-undecaprenol. UDPMurNAc(oyl-L-Ala-D-gamma-Glu-L-Lys-D-Ala-D-Ala) + di-trans,poly-cis-Undecaprenyl phosphate <=> UMP + MurAc(oyl-L-Ala-D-gamma-Glu-L-Lys-D-Ala-D-Ala)-diphospho-undecaprenol (R05629, EC 2.7.8.13). Catalysed by phospho-N-acetylmuramoyl-pentapeptide-transferase: HUG15_14945.
  MurAc(oyl-L-Ala-D-gamma-Glu-L-Lys-D-Ala-D-Ala)-diphospho-undecaprenol <=> Undecaprenyl-diphospho-N-acetylmuramoyl-(N-acetylglucosamine)-L-alanyl-gamma-D-glutamyl-L-lysyl-D-alanyl-D-alanine. MurAc(oyl-L-Ala-D-gamma-Glu-L-Lys-D-Ala-D-Ala)-diphospho-undecaprenol + UDP-N-acetyl-alpha-D-glucosamine <=> Undecaprenyl-diphospho-N-acetylmuramoyl-(N-acetylglucosamine)-L-alanyl-gamma-D-glutamyl-L-lysyl-D-alanyl-D-alanine + UDP (R05662, EC 2.4.1.227). Catalysed by UDP-N-acetylglucosamine--N-acetylmuramyl-(pentapeptide) pyrophosphoryl-undecaprenol N-acetylglucosamine transferase: murG.
  XTP <=> Xanthosine 5'-phosphate. XTP + H2O <=> Xanthosine 5'-phosphate + Diphosphate (R02720, EC 3.6.1.66). Catalysed by XTP/dITP diphosphohydrolase: HUG15_17260.
  Pantetheine <=> Pantetheine 4'-phosphate. ATP + Pantetheine <=> ADP + Pantetheine 4'-phosphate (R02971, EC 2.7.1.33). Catalysed by type III pantothenate kinase: HUG15_00800.
  UDP-N-acetylmuramoyl-L-alanine <=> UDP-N-acetylmuramate. ATP + UDP-N-acetylmuramate + L-Alanine <=> ADP + Orthophosphate + UDP-N-acetylmuramoyl-L-alanine (R03193, EC 6.3.2.8). Catalysed by UDP-N-acetylmuramate--alanine ligase: HUG15_18415.
  O-Acetyl-L-homoserine <=> L-Cystathionine. O-Acetyl-L-homoserine + L-Cysteine <=> L-Cystathionine + Acetate (R03217, EC 2.5.1.48). Catalysed by cystathionine gamma-synthase: HUG15_10785.
  4-Trimethylammoniobutanal <=> 4-Trimethylammoniobutanoate. 4-Trimethylammoniobutanal + NAD+ + H2O <=> 4-Trimethylammoniobutanoate + NADH + H+ (R03283, EC 1.2.1.3). Catalysed by aldehyde dehydrogenase (NAD+): HUG15_09470, HUG15_15835, HUG15_20530.
  2',3'-Cyclic AMP <=> 3'-AMP. 2',3'-Cyclic AMP + H2O <=> 3'-AMP (R03537, EC 3.1.4.16). Catalysed by 2',3'-cyclic-nucleotide 2'-phosphodiesterase: HUG15_12615.
  2',3'-Cyclic UMP <=> 3'-UMP. 2',3'-Cyclic UMP + H2O <=> 3'-UMP (R03538, EC 3.1.4.16). Catalysed by 2',3'-cyclic-nucleotide 2'-phosphodiesterase: HUG15_12615.
  Carbamate <=> Carbamoyl phosphate. ATP + Carbamate <=> ADP + Carbamoyl phosphate (R01395, EC 2.7.2.2, 6.3.5.5). Catalysed by carbamate kinase: arcC; carbamoyl-phosphate synthase large subunit: carB, HUG15_16335; carbamoyl-phosphate synthase small subunit: HUG15_16340.
  D-Allose 6-phosphate <=> D-Allulose 6-phosphate (R09030, EC 5.3.1.6). Catalysed by ribose 5-phosphate isomerase B: rpiB.
  L-Selenocysteine <=> L-Alanine + Hydrogen selenide. L-Selenocysteine + Reduced acceptor <=> Hydrogen selenide + L-Alanine + Acceptor (R03599, EC 4.4.1.16). Catalysed by cysteine desulfurase / selenocysteine lyase: HUG15_19395.
  Phylloquinone <=> Phylloquinol. Phylloquinone + NADH + H+ <=> Phylloquinol + NAD+ (R03816, EC 1.6.5.2). Catalysed by NAD(P)H dehydrogenase (quinone): wrbA.
  Glutaminyl-tRNA <=> L-Glutamyl-tRNA(Gln). Glutaminyl-tRNA + L-Glutamate + Orthophosphate + ADP <=> L-Glutamyl-tRNA(Gln) + L-Glutamine + ATP + H2O (R03905, EC 6.3.5.7). Catalysed by aspartyl-tRNA(Asn)/glutamyl-tRNA(Gln) amidotransferase subunit A: gatA (HUG15_07065), HUG15_13520, HUG15_13700; aspartyl-tRNA(Asn)/glutamyl-tRNA(Gln) amidotransferase subunit B: gatB (HUG15_07070); aspartyl-tRNA(Asn)/glutamyl-tRNA(Gln) amidotransferase subunit C: gatC (HUG15_07060).
  L-Glutamyl-tRNA(Gln) <=> L-Glutamate. ATP + L-Glutamate + tRNA(Gln) <=> AMP + Diphosphate + L-Glutamyl-tRNA(Gln) (R03651, EC 6.1.1.24). Catalysed by nondiscriminating glutamyl-tRNA synthetase: HUG15_00965.
  2',3'-Cyclic CMP <=> 3'-CMP. 2',3'-Cyclic CMP + H2O <=> 3'-CMP (R03929, EC 3.1.4.16). Catalysed by 2',3'-cyclic-nucleotide 2'-phosphodiesterase: HUG15_12615.
  2-Methylbut-2-enoyl-CoA <=> (S)-2-Methylbutanoyl-CoA. (S)-2-Methylbutanoyl-CoA + Acceptor <=> 2-Methylbut-2-enoyl-CoA + Reduced acceptor (R03172, EC 1.3.8.1, 1.3.8.7). Catalysed by butyryl-CoA dehydrogenase: HUG15_20810, HUG15_22110; acyl-CoA dehydrogenase: HUG15_02480, HUG15_02540, HUG15_07135, HUG15_13120, HUG15_13405, HUG15_14150, HUG15_14180.
  Phenylpropanoate <=> cis-3-(Carboxy-ethyl)-3,5-cyclo-hexadiene-1,2-diol. Phenylpropanoate + Oxygen + NADH + H+ <=> cis-3-(Carboxy-ethyl)-3,5-cyclo-hexadiene-1,2-diol + NAD+ (R06782, EC 1.14.12.19). Catalysed by 3-phenylpropionate/trans-cinnamate dioxygenase ferredoxin reductase component: HUG15_04775; 3-phenylpropionate/trans-cinnamate dioxygenase ferredoxin component: HUG15_04770.
  5-Hydroxyindoleacetaldehyde <=> 5-Hydroxyindoleacetate. 5-Hydroxyindoleacetaldehyde + NAD+ + H2O <=> 5-Hydroxyindoleacetate + H+ + NADH (R04903, EC 1.2.1.3). Catalysed by aldehyde dehydrogenase (NAD+): HUG15_09470, HUG15_15835, HUG15_20530.
  L-Selenocysteine <=> L-Selenocystathionine. O-Phosphorylhomoserine + L-Selenocysteine <=> L-Selenocystathionine + Orthophosphate (R04944, EC 2.5.1.48). Catalysed by cystathionine gamma-synthase: HUG15_10785.
  L-Selenocystathionine <=> Selenohomocysteine. L-Selenocystathionine + H2O <=> Selenohomocysteine + Ammonia + Pyruvate (R04941, EC 4.4.1.13). Catalysed by cysteine-S-conjugate beta-lyase: HUG15_18890.
  Selenohomocysteine <=> L-Selenomethionine. Selenohomocysteine + 5-Methyltetrahydropteroyltri-L-glutamate <=> L-Selenomethionine + Tetrahydropteroyltri-L-glutamate (R09365, EC 2.1.1.13, 2.1.1.14). Catalysed by 5-methyltetrahydropteroyltriglutamate--homocysteine methyltransferase: metE; methionine synthase / methylenetetrahydrofolate reductase (NADH): HUG15_10790.
  L-Selenomethionine <=> Methaneselenol. L-Selenomethionine + H2O <=> Methaneselenol + Ammonia + 2-Oxobutanoate (R04770, EC 4.4.1.11). Catalysed by methionine-gamma-lyase: megL.
  L-Selenomethionine <=> Selenomethionyl-tRNA(Met). ATP + L-Selenomethionine + tRNA(Met) <=> AMP + Diphosphate + Selenomethionyl-tRNA(Met) (R04773, EC 6.1.1.10). Catalysed by methionyl-tRNA synthetase: metG (HUG15_00565).
  L-Selenocysteine <=> L-Selenocystathionine. O-Succinyl-L-homoserine + L-Selenocysteine <=> L-Selenocystathionine + Succinate (R04946, EC 2.5.1.48). Catalysed by cystathionine gamma-synthase: HUG15_10785.
  2',3'-Cyclic GMP <=> Guanosine 3'-phosphate. 2',3'-Cyclic GMP + H2O <=> Guanosine 3'-phosphate (R05135, EC 3.1.4.16). Catalysed by 2',3'-cyclic-nucleotide 2'-phosphodiesterase: HUG15_12615.
  trans-3-Chloroacrylic acid <=> trans-3-Chloroallyl aldehyde. trans-3-Chloroallyl aldehyde + H2O <=> trans-3-Chloroacrylic acid + 2 H+ (R05237, EC 1.2.1.3). Catalysed by aldehyde dehydrogenase (NAD+): HUG15_09470, HUG15_15835, HUG15_20530.
  trans-3-Chloroallyl aldehyde <=> trans-3-Chloro-2-propene-1-ol. trans-3-Chloro-2-propene-1-ol + NAD+ <=> trans-3-Chloroallyl aldehyde + NADH + H+ (R05233, EC 1.1.1.1). Catalysed by S-(hydroxymethyl)glutathione dehydrogenase / alcohol dehydrogenase: HUG15_02700.
  cis-3-Chloroacrylic acid <=> cis-3-Chloroallyl aldehyde. cis-3-Chloroallyl aldehyde + H2O <=> cis-3-Chloroacrylic acid + 2 H+ (R05238, EC 1.2.1.3). Catalysed by aldehyde dehydrogenase (NAD+): HUG15_09470, HUG15_15835, HUG15_20530.
  cis-3-Chloroallyl aldehyde <=> cis-3-Chloro-2-propene-1-ol. cis-3-Chloro-2-propene-1-ol + NAD+ <=> cis-3-Chloroallyl aldehyde + NADH + H+ (R05234, EC 1.1.1.1). Catalysed by S-(hydroxymethyl)glutathione dehydrogenase / alcohol dehydrogenase: HUG15_02700.
  Chloroacetic acid <=> Chloroacetaldehyde. Chloroacetaldehyde + NAD+ + H2O <=> Chloroacetic acid + NADH + H+ (R05286, EC 1.2.1.3). Catalysed by aldehyde dehydrogenase (NAD+): HUG15_09470, HUG15_15835, HUG15_20530.
  Chloroacetic acid <=> Glycolate. Chloroacetic acid + H2O <=> Glycolate + Hydrochloric acid (R05287, EC 3.8.1.2, 3.8.1.3). Catalysed by 2-haloacid dehalogenase: HUG15_08940; haloacetate dehalogenase: HUG15_12235.
  Adipyl-CoA <=> 5-Carboxy-2-pentenoyl-CoA. Adipyl-CoA + FAD <=> 5-Carboxy-2-pentenoyl-CoA + FADH2 (R06943, EC 1.3.99.-). Catalysed by acyl-CoA dehydrogenase: HUG15_13060, HUG15_13155, HUG15_20655.
  4-Chlorocatechol <=> 5-Chloro-2-hydroxymuconic semialdehyde. 4-Chlorocatechol + Oxygen <=> 5-Chloro-2-hydroxymuconic semialdehyde (R05406, EC 1.13.11.2). Catalysed by catechol 2,3-dioxygenase: HUG15_19445.
  L-Allothreonine <=> Glycine. L-Allothreonine <=> Glycine + Acetaldehyde (R06171, EC 4.1.2.48). Catalysed by threonine aldolase: HUG15_07035.
  (R)-Lipoate <=> Lipoyl-AMP. ATP + (R)-Lipoate <=> Diphosphate + Lipoyl-AMP (R07770, EC 6.3.1.20). Catalysed by lipoate---protein ligase: HUG15_08015.
  4-Fluorocatechol <=> 3-Fluoro-cis,cis-muconate. 4-Fluorocatechol + Oxygen <=> 3-Fluoro-cis,cis-muconate (R08115, EC 1.13.11.1). Catalysed by catechol 1,2-dioxygenase: HUG15_01455.
  3-Fluoro-cis,cis-muconate <=> 4-Fluoromuconolactone (R08116, EC 5.5.1.1). Catalysed by muconate cycloisomerase: HUG15_01425.
  Biotin sulfoxide <=> Biotin. Biotin sulfoxide + NADPH + H+ <=> Biotin + NADP+ + H2O (R10127, EC 1.-.-.-). Catalysed by biotin/methionine sulfoxide reductase: HUG15_03240.
  Propan-2-ol <=> Acetone. Propan-2-ol + NAD+ <=> Acetone + NADH + H+ (R10703, EC 1.1.1.-). Catalysed by NAD+-dependent secondary alcohol dehydrogenase Adh1: HUG15_13530.
  (S)-2-Aminobutanoate <=> 2-Oxobutanoate. (S)-2-Aminobutanoate + 2-Oxoglutarate <=> 2-Oxobutanoate + L-Glutamate (R10991, EC 2.6.1.42). Catalysed by branched-chain amino acid aminotransferase: ilvE, HUG15_20150.
  (S)-2-Aminobutanoate <=> gamma-L-Glutamyl-L-2-aminobutyrate. ATP + L-Glutamate + (S)-2-Aminobutanoate <=> ADP + Orthophosphate + gamma-L-Glutamyl-L-2-aminobutyrate (R10993, EC 6.3.2.2). Catalysed by glutamate---cysteine ligase: HUG15_00235.
  (R)-Lipoate <=> Enzyme N6-(lipoyl)lysine. ATP + (R)-Lipoate + [Lipoyl-carrier protein]-L-lysine <=> Protein N6-(lipoyl)lysine + AMP + Diphosphate (R11143, EC 6.3.1.20). Catalysed by lipoate---protein ligase: HUG15_08015.
  Acyl-[acyl-carrier protein] <=> Acyl phosphate. Acyl-[acyl-carrier protein] + Orthophosphate <=> Acyl phosphate + Acyl-carrier protein (R12240, EC 2.3.1.274). Catalysed by phosphate acyltransferase: plsX (HUG15_14360).
  (R)-Lipoate <=> Lipoylprotein. ATP + (R)-Lipoate + Glycine cleavage system H <=> Lipoylprotein + AMP + Diphosphate (R12433, EC 6.3.1.20). Catalysed by lipoate---protein ligase: HUG15_08015.
  Dihydrolipoate <=> Dihydrolipoyl-AMP. ATP + Dihydrolipoate <=> Dihydrolipoyl-AMP + Diphosphate (R12434). Catalysed by lipoate---protein ligase: HUG15_08015.
  Acyl-[acyl-carrier protein] + Malonyl-[acyl-carrier protein] <=> 3-Oxoacyl-[acyl-carrier protein] + CO2 + Acyl-carrier protein (R02768, EC 2.3.1.179). Catalysed by 3-oxoacyl-[acyl-carrier-protein] synthase II: fabF.

[Other genes on the map]
  atpB (HUG15_21975): F0F1 ATP synthase subunit A [K02108]
  atpF (HUG15_21965): F0F1 ATP synthase subunit B [K02109]
  atpE (HUG15_21970): F0F1 ATP synthase subunit C [K02110]
  HUG15_21955: F0F1 ATP synthase subunit alpha [K02111; EC 7.1.2.2, 7.2.2.1]
  atpD (HUG15_21945): F0F1 ATP synthase subunit beta [K02112; EC 7.1.2.2, 7.2.2.1]
  HUG15_21960: F0F1 ATP synthase subunit delta [K02113]
  HUG15_21940: F0F1 ATP synthase subunit epsilon [K02114]
  HUG15_21950: F0F1 ATP synthase subunit gamma [K02115]
  coxB (HUG15_15140): cytochrome c oxidase subunit II [K02275; EC 7.1.1.9]
  HUG15_15130: cytochrome c oxidase subunit 3 [K02276; EC 7.1.1.9]
  HUG15_15125: cytochrome C oxidase subunit IV family protein [K02277; EC 7.1.1.9]
  nagB (HUG15_04065): glucosamine-6-phosphate deaminase [K02564; EC 3.5.99.6]
  HUG15_19165: NAD(P)/FAD-dependent oxidoreductase [K03885; EC 1.6.5.9]
  HUG15_19250: NAD(P)/FAD-dependent oxidoreductase [K03885; EC 1.6.5.9]
  HUG15_10990: ubiquinol-cytochrome c reductase iron-sulfur subunit [K03886; EC 7.1.1.8]
  HUG15_10995: cytochrome b6 [K03887; EC 7.1.1.8]
  HUG15_11000: c-type cytochrome [K03888; EC 7.1.1.8]
  HUG15_11130: PBP1A family penicillin-binding protein [K05366; EC 2.4.99.28, 3.4.16.4]
  HUG15_12275: PBP1A family penicillin-binding protein [K05366; EC 2.4.99.28, 3.4.16.4]
  HUG15_00065: D-alanyl-D-alanine carboxypeptidase [K07258; EC 3.4.16.4]
  HUG15_10575: D-alanyl-D-alanine carboxypeptidase [K07258; EC 3.4.16.4]
  HUG15_10650: D-alanyl-D-alanine carboxypeptidase [K07258; EC 3.4.16.4]
  HUG15_11635: D-alanyl-D-alanine carboxypeptidase [K07258; EC 3.4.16.4]
  HUG15_19005: M15 family metallopeptidase [K07260; EC 3.4.17.14]
  HUG15_14955: stage V sporulation protein D [K08384]
  HUG15_14960: penicillin-binding protein [K08724]
  HUG15_11890: pyridoxal phosphate-dependent aminotransferase [K08969; EC 2.6.1.117]
  HUG15_08710: PBP1A family penicillin-binding protein [K12555; EC 2.4.99.28, 3.4.16.4]
  HUG15_09460: hypothetical protein [K19200]
  HUG15_22325: PBP1A family penicillin-binding protein [K21464; EC 2.4.99.28, 3.4.16.4]
  HUG15_10060: penicillin-binding protein 2 [K21465]

[Modules complete in this genome]
  Lysine biosynthesis, DAP aminotransferase pathway, aspartate => lysine (M00527)
  Valine/isoleucine biosynthesis, pyruvate => valine / 2-oxobutanoate => isoleucine (M00019)
  Serine biosynthesis, glycerate-3P => serine (M00020)
  Cysteine biosynthesis, serine => cysteine (M00021)
  Shikimate pathway, phosphoenolpyruvate + erythrose-4P => chorismate (M00022)
  Histidine biosynthesis, PRPP => histidine (M00026)
  Ornithine biosynthesis, glutamate => ornithine (M00028)
  De novo purine biosynthesis, PRPP + glutamine => IMP (M00048)
  Adenine ribonucleotide biosynthesis, IMP => ADP,ATP (M00049)
  Guanine ribonucleotide biosynthesis, IMP => GDP,GTP (M00050)
  Pyrimidine ribonucleotide biosynthesis, UMP => UDP/UTP,CDP/CTP (M00052)
  Ectoine biosynthesis, aspartate => ectoine (M00033)
  Deoxyribonucleotide biosynthesis, ADP/GDP/CDP/UDP => dATP/dGTP/dCTP/dUTP (M00053)
  beta-Oxidation, acyl-CoA synthesis (M00086)
  C1-unit interconversion, prokaryotes (M00140)
  Citrate cycle, first carbon oxidation, oxaloacetate => 2-oxoglutarate (M00010)
  Citrate cycle, second carbon oxidation, 2-oxoglutarate => oxaloacetate (M00011)
  Glyoxylate cycle (M00012)
  Glycolysis, core module involving three-carbon compounds (M00002)
  Gluconeogenesis, oxaloacetate => fructose-6P (M00003)
  PRPP biosynthesis, ribose-5P => PRPP (M00005)
  Glycolysis (Embden-Meyerhof pathway), glucose => pyruvate (M00001)
  NAD biosynthesis, aspartate => quinolinate => NAD (M00115)
  Pantothenate biosynthesis, valine/L-aspartate => pantothenate (M00119)
  Lysine biosynthesis, acetyl-DAP pathway, aspartate => lysine (M00525)
  Pentose phosphate pathway, non-oxidative phase, fructose-6P => ribose-5P (M00007)
  Citrate cycle (TCA cycle, Krebs cycle) (M00009)
  Proline biosynthesis, glutamate => proline (M00015)
  Methionine biosynthesis, aspartate => homoserine => methionine (M00017)
  Threonine biosynthesis, aspartate => homoserine => threonine (M00018)
  Coenzyme A biosynthesis, pantothenate => CoA (M00120)
  Assimilatory sulfate reduction, sulfate => H2S (M00176)
  Cytochrome bc1 complex respiratory unit (M00151)
  UDP-Glc biosynthesis, Glc => UDP-Glc (M00549)
  Betaine biosynthesis, choline => betaine (M00555)
  Glycine cleavage system (M00621)
  Cytochrome aa3-600 menaquinol oxidase (M00416)
  Isoleucine biosynthesis, threonine => 2-oxobutanoate => isoleucine (M00570)
  F-type ATPase, prokaryotes and chloroplasts (M00157)
  Leucine biosynthesis, 2-oxoisovalerate => 2-oxoisocaproate (M00432)
  Fatty acid biosynthesis, initiation (M00082)
  Fatty acid biosynthesis, elongation (M00083)
  Pyruvate oxidation, pyruvate => acetyl-CoA (M00307)
  beta-Oxidation (M00087)
  Arginine biosynthesis, ornithine => arginine (M00844)
  Siroheme biosynthesis, glutamyl-tRNA => siroheme (M00846)
  Lipoic acid biosynthesis, animals and bacteria, octanoyl-ACP => dihydrolipoyl-H => dihydrolipoyl-E2 (M00883)
  Molybdenum cofactor biosynthesis, GTP => molybdenum cofactor (M00880)
  Pyrimidine deoxyribonucleotide biosynthesis, UDP => dTTP (M00938)
  Proline degradation, proline => glutamate (M00970)
  Proline metabolism (M00972)
  Heme biosynthesis, bacteria, glutamyl-tRNA => coproporphyrin III => heme (M00926)
  UDP-GlcNAc biosynthesis, prokaryotes, Fru-6P => UDP-GlcNAc (M00909)
  Pyridoxal phosphate biosynthesis, R5P + glyceraldehyde-3P + glutamine => pyridoxal-P (M00916)
  Thiamine salvage pathway, HMP/HET => TMP (M00899)
  UDP-MurNAc biosynthesis, Fru-6P => UDP-MurNAc (M00995)
  PreQ1 biosynthesis, GTP => 7-Aminomethyl-7-deazaguanine (M00988)
  Methylcitrate cycle (M00982)

[Related pathways]
  Glycolysis / Gluconeogenesis; Citrate cycle (TCA cycle); Pentose phosphate pathway; Pentose and glucuronate interconversions; Fructose and mannose metabolism; Galactose metabolism; Ascorbate and aldarate metabolism; Fatty acid biosynthesis; Fatty acid degradation; Ubiquinone and other terpenoid-quinone biosynthesis; Oxidative phosphorylation; Arginine biosynthesis; Purine metabolism; Pyrimidine metabolism; Alanine, aspartate and glutamate metabolism; Glycine, serine and threonine metabolism; Monobactam biosynthesis; Cysteine and methionine metabolism; Valine, leucine and isoleucine degradation; Valine, leucine and isoleucine biosynthesis; Lysine biosynthesis; Lysine degradation; Penicillin and cephalosporin biosynthesis; Arginine and proline metabolism; Carbapenem biosynthesis; Histidine metabolism; Tyrosine metabolism; Phenylalanine metabolism; Chlorocyclohexane and chlorobenzene degradation; Benzoate degradation; Fluorobenzoate degradation; Tryptophan metabolism; Phenylalanine, tyrosine and tryptophan biosynthesis; Novobiocin biosynthesis; beta-Alanine metabolism; Taurine and hypotaurine metabolism; Selenocompound metabolism; Cyanoamino acid metabolism; D-Amino acid metabolism; Glutathione metabolism; Starch and sucrose metabolism; Amino sugar and nucleotide sugar metabolism; Streptomycin biosynthesis; O-Antigen nucleotide sugar biosynthesis; Exopolysaccharide biosynthesis; Peptidoglycan biosynthesis; Teichoic acid biosynthesis; Glycerolipid metabolism; Inositol phosphate metabolism; Glycerophospholipid metabolism; alpha-Linolenic acid metabolism; Pyruvate metabolism; Xylene degradation; Toluene degradation; Polycyclic aromatic hydrocarbon degradation; Chloroalkane and chloroalkene degradation; Naphthalene degradation; Aminobenzoate degradation; Glyoxylate and dicarboxylate metabolism; Propanoate metabolism; Styrene degradation; Butanoate metabolism; C5-Branched dibasic acid metabolism; One carbon pool by folate; Methane metabolism; Carbon fixation by Calvin cycle; Other carbon fixation pathways; Thiamine metabolism; Riboflavin metabolism; Vitamin B6 metabolism; Nicotinate and nicotinamide metabolism; Pantothenate and CoA biosynthesis; Biotin metabolism; Lipoic acid metabolism; Folate biosynthesis; Porphyrin metabolism; Terpenoid backbone biosynthesis; Pinene, camphor and geraniol degradation; Nitrogen metabolism; Sulfur metabolism; Biosynthesis of various antibiotics; Biosynthesis of various plant secondary metabolites; Biosynthesis of siderophore group nonribosomal peptides
